One subsystem of GCF_964248195.1 (pascalaldo/bigg_models_data), a genome-scale metabolic model of an organism or community that the file does not name: 84 reactions and 79 genes.
The model file names no subsystems; reactions are grouped by the subsystem or pathway that their identifiers have in BiGG, VMH, KEGG or MetaCyc, so a group may be only a fragment of its pathway.

1. 4-amino-4-deoxychorismate synthase, EC 2.6.1.85
   Chorismate + L-Glutamine -> 4-amino-4-deoxychorismate + L-Glutamate  (cytosol)
   Genes: CLOINNGCF_964248195_08340

2. 4-aminobenzoate synthase, EC 4.1.3.38
   4-amino-4-deoxychorismate -> 4-Aminobenzoate + H+ + Pyruvate  (cytosol)
   Genes: CLOINNGCF_964248195_13210

3. 1-deoxy-D-xylulose 5-phosphate synthase, EC 2.2.1.7
   Glyceraldehyde 3-phosphate + H+ + Pyruvate -> CO2 + 1-deoxy-D-xylulose 5-phosphate  (cytosol)
   Genes: CLOINNGCF_964248195_01485

4. 1-deoxy-D-xylulose reductoisomerase, EC 1.1.1.267
   1-deoxy-D-xylulose 5-phosphate + H+ + NADPH -> 2-C-methyl-D-erythritol 4-phosphate + NADP+  (cytosol)
   Genes: CLOINNGCF_964248195_01025

5. 2-C-methyl-D-erythritol 4-phosphate cytidylyltransferase, EC 2.7.7.60
   2-C-methyl-D-erythritol 4-phosphate + CTP + H+ -> 4-(cytidine 5'-diphospho)-2-C-methyl-D-erythritol + Diphosphate  (cytosol)
   Genes: CLOINNGCF_964248195_10825

6. 4-(cytidine 5'-diphospho)-2-C-methyl-D-erythritol kinase, EC 2.7.1.148
   4-(cytidine 5'-diphospho)-2-C-methyl-D-erythritol + ATP -> 2-phospho-4-(cytidine 5'-diphospho)-2-C-methyl-D-erythritol + ADP + H+  (cytosol)
   Genes: CLOINNGCF_964248195_04870

7. 2-C-methyl-D-erythritol 2,4-cyclodiphosphate synthase, EC 4.6.1.12
   2-phospho-4-(cytidine 5'-diphospho)-2-C-methyl-D-erythritol -> 2-C-methyl-D-erythritol 2,4-cyclodiphosphate + CMP  (cytosol)
   Genes: CLOINNGCF_964248195_09890

8. 2C-methyl-D-erythritol 2,4 cyclodiphosphate dehydratase
   2-C-methyl-D-erythritol 2,4-cyclodiphosphate + NADH -> 1-hydroxy-2-methyl-2-(E)-butenyl 4-diphosphate + H2O + NAD+  (cytosol)
   Genes: CLOINNGCF_964248195_01710

9. 1-hydroxy-2-methyl-2-(E)-butenyl 4-diphosphate reductase (dmpp), EC 1.17.1.2
   1-hydroxy-2-methyl-2-(E)-butenyl 4-diphosphate + H+ + NADH -> Dimethylallyl diphosphate + H2O + NAD+  (cytosol)
   Genes: CLOINNGCF_964248195_01105 or CLOINNGCF_964248195_01730

10. Dimethylallyltranstransferase, EC 2.5.1.1
   Dimethylallyl diphosphate + Isopentenyl diphosphate -> Geranyl diphosphate + Diphosphate  (cytosol)
   Genes: CLOINNGCF_964248195_01480

11. Geranyltranstransferase, EC 2.5.1.10
   Geranyl diphosphate + Isopentenyl diphosphate -> Farnesyl diphosphate + Diphosphate  (cytosol)
   Genes: CLOINNGCF_964248195_01480

12. Octaprenyl pyrophosphate synthase, EC 2.5.1.90
   Farnesyl diphosphate + 5 Isopentenyl diphosphate -> All-trans-Octaprenyl diphosphate + 5 Diphosphate  (cytosol)

13. 1,4-dihydroxy-2-naphthoate octaprenyltransferase, EC 2.5.1.74
   1,4-Dihydroxy-2-naphthoate + H+ + All-trans-Octaprenyl diphosphate -> 2-Demethylmenaquinol 8 + CO2 + Diphosphate  (cytosol)

14. S-adenosylmethione:2-demthylmenaquinole methyltransferase (menaquinone 8), EC 2.1.1.163
   2-Demethylmenaquinol 8 + S-Adenosyl-L-methionine -> S-Adenosyl-L-homocysteine + H+ + Menaquinol 8  (cytosol)
   Genes: CLOINNGCF_964248195_17585

15. Undecaprenyl diphosphate synthase, EC 2.5.1.31
   Farnesyl diphosphate + 8 Isopentenyl diphosphate + H+ -> 8 Diphosphate + Undecaprenyl diphosphate  (cytosol)
   Genes: CLOINNGCF_964248195_01015

16. Isopentenyl-diphosphate D-isomerase, EC 5.3.3.2
   Isopentenyl diphosphate <-> Dimethylallyl diphosphate  (cytosol)
   Genes: CLOINNGCF_964248195_01735

17. 1-hydroxy-2-methyl-2-(E)-butenyl 4-diphosphate reductase (ipdp), EC 1.17.1.2
   1-hydroxy-2-methyl-2-(E)-butenyl 4-diphosphate + H+ + NADH -> H2O + Isopentenyl diphosphate + NAD+  (cytosol)
   Genes: CLOINNGCF_964248195_01105 or CLOINNGCF_964248195_01730

18. Thiazole phosphate synthesis
   ATP + L-Cysteine + 1-deoxy-D-xylulose 5-phosphate + L-Tyrosine -> 4-Hydroxy-benzyl alcohol + 4-Methyl-5-(2-phosphoethyl)-thiazole + L-Alanine + AMP + CO2 + H2O + H+ + Diphosphate  (cytosol)
   Genes: CLOINNGCF_964248195_00845 or CLOINNGCF_964248195_05510 or CLOINNGCF_964248195_05645 or CLOINNGCF_964248195_17605

19. Thiamine-phosphate diphosphorylase, EC 2.5.1.3
   2-Methyl-4-amino-5-hydroxymethylpyrimidine diphosphate + 4-Methyl-5-(2-phosphoethyl)-thiazole + H+ -> Diphosphate + Thiamin monophosphate  (cytosol)
   Genes: CLOINNGCF_964248195_05230

20. Thiamine-phosphate kinase, EC 2.7.4.16
   ATP + Thiamin monophosphate -> ADP + Thiamine diphosphate  (cytosol)

21. Acidphosphatase, EC 3.1.3.2
   2 H2O + Thiamine diphosphate -> H+ + 2 Phosphate + Thiamin  (cytosol)
   Genes: CLOINNGCF_964248195_18600

22. Dihydrofolate synthase, EC 6.3.2.12, 6.3.2.17
   ATP + Dihydropteroate + L-Glutamate -> ADP + 7,8-Dihydrofolate + H+ + Phosphate  (cytosol)
   Genes: CLOINNGCF_964248195_03340

23. Dihydrofolate reductase, EC 1.5.1.3
   7,8-Dihydrofolate + H+ + NADPH <-> NADP+ + 5,6,7,8-Tetrahydrofolate  (cytosol)
   Genes: CLOINNGCF_964248195_01210 or CLOINNGCF_964248195_08720 or CLOINNGCF_964248195_09665

24. Glutamyl-tRNA synthetase, EC 6.1.1.17, 6.1.1.24
   ATP + L-Glutamate + TRNA (Glu) -> AMP + L-Glutamyl-tRNA(Glu) + Diphosphate  (cytosol)
   Genes: CLOINNGCF_964248195_04565

25. Glutamyl-tRNA reductase, EC 1.2.1.70
   L-Glutamyl-tRNA(Glu) + H+ + NADPH -> L-Glutamate 1-semialdehyde + NADP+ + TRNA (Glu)  (cytosol)
   Genes: CLOINNGCF_964248195_00535

26. Glutamate-1-semialdehyde aminotransferase, EC 5.4.3.8
   L-Glutamate 1-semialdehyde <-> 5-Amino-4-oxopentanoate  (cytosol)
   Genes: CLOINNGCF_964248195_00555

27. Porphobilinogen synthase, EC 4.2.1.24
   2 5-Amino-4-oxopentanoate -> 2 H2O + H+ + Porphobilinogen  (cytosol)
   Genes: CLOINNGCF_964248195_00550

28. Hydroxymethylbilane synthase, EC 2.5.1.61, 4.3.1.8
   H2O + 4 Porphobilinogen -> Hydroxymethylbilane + 4 Ammonium  (cytosol)

29. Uroporphyrinogen-III synthase, EC 4.2.1.75
   Hydroxymethylbilane -> H2O + Uroporphyrinogen III  (cytosol)
   Genes: CLOINNGCF_964248195_00545

30. Uroporphyrinogen methyltransferase, EC 2.1.1.107
   2 S-Adenosyl-L-methionine + Uroporphyrinogen III -> 2 S-Adenosyl-L-homocysteine + Dihydrosirohydrochlorin + H+  (cytosol)
   Genes: CLOINNGCF_964248195_00545 or CLOINNGCF_964248195_00560

31. Sirohydrochlorin dehydrogenase (NAD), EC 1.3.1.76
   Dihydrosirohydrochlorin + NAD+ -> H+ + NADH + Sirohydrochlorin  (cytosol)
   Genes: CLOINNGCF_964248195_00560

32. Sirohydrochlorin ferrochelatase, EC 4.99.1.4
   Fe2+ + Sirohydrochlorin -> 3 H+ + Siroheme  (cytosol)
   Genes: CLOINNGCF_964248195_00560

33. Uroporphyrinogen decarboxylase (uroporphyrinogen III), EC 4.1.1.37
   4 H+ + Uroporphyrinogen III -> 4 CO2 + Coproporphyrinogen III  (cytosol)
   Genes: CLOINNGCF_964248195_03150

34. Coproporphyrinogen oxidase (O2 required), EC 1.3.3.3
   Coproporphyrinogen III + 2 H+ + O2 -> 2 CO2 + 2 H2O + Protoporphyrinogen IX  (cytosol)
   Genes: CLOINNGCF_964248195_01090

35. Protoporphyrinogen oxidase (aerobic), EC 1.3.3.4
   1.5 O2 + Protoporphyrinogen IX -> 3 H2O + Protoporphyrin  (cytosol)
   Genes: CLOINNGCF_964248195_02455 or CLOINNGCF_964248195_19570

36. Ferrochelatase, EC 4.99.1.1
   Fe2+ + Protoporphyrin -> 2 H+ + Protoheme  (cytosol)

37. Protoporphyrinogen oxidase (anaerobic), EC 1.3.3.4
   3 Fumarate + Protoporphyrinogen IX -> Protoporphyrin + 3 Succinate  (cytosol)
   Genes: CLOINNGCF_964248195_19570

38. O-Phospho-4-hydroxy-L-threonine:2-oxoglutarate aminotransferase, EC 2.6.1.52
   L-Glutamate + 2-Oxo-3-hydroxy-4-phosphobutanoate <-> 2-Oxoglutarate + O-Phospho-4-hydroxy-L-threonine  (cytosol)
   Genes: CLOINNGCF_964248195_04410

39. 4-Hydroxy-L-threonine synthase, EC 4.2.3.1
   H2O + O-Phospho-4-hydroxy-L-threonine -> 4-Hydroxy-L-threonine + Phosphate  (cytosol)
   Genes: CLOINNGCF_964248195_14345

40. 4-Hydroxy-L-threonine kinase, EC 2.7.1
   4-Hydroxy-L-threonine + ATP -> ADP + H+ + O-Phospho-4-hydroxy-L-threonine  (cytosol)

41. L-aspartate oxidase, EC 1.5.99
   L-Aspartate + Fumarate -> H+ + Iminoaspartate + Succinate  (cytosol)
   Genes: CLOINNGCF_964248195_20915

42. Quinolinate synthase, EC 2.5.1.72
   Dihydroxyacetone phosphate + Iminoaspartate -> 2 H2O + Phosphate + Quinolinate  (cytosol)
   Genes: CLOINNGCF_964248195_20910

43. Nicotinate-nucleotide diphosphorylase (carboxylating), EC 2.4.2.19
   2 H+ + 5-Phospho-alpha-D-ribose 1-diphosphate + Quinolinate -> CO2 + Nicotinate D-ribonucleotide + Diphosphate  (cytosol)
   Genes: CLOINNGCF_964248195_20920

44. 3,4-Dihydroxy-2-butanone-4-phosphate synthase, EC 4.1.99.12
   D-Ribulose 5-phosphate -> 3,4-dihydroxy-2-butanone 4-phosphate + Formate  (cytosol)
   Genes: CLOINNGCF_964248195_06955

45. Riboflavin synthase, EC 2.5.1.78, 2.5.1.9
   4-(1-D-Ribitylamino)-5-aminouracil + 3,4-dihydroxy-2-butanone 4-phosphate -> 6,7-Dimethyl-8-(1-D-ribityl)lumazine + 2 H2O + Phosphate  (cytosol)
   Genes: CLOINNGCF_964248195_06950 or CLOINNGCF_964248195_06960

46. Riboflavin synthase, EC 2.5.1.9
   2 6,7-Dimethyl-8-(1-D-ribityl)lumazine -> 4-(1-D-Ribitylamino)-5-aminouracil + Riboflavin C17H20N4O6  (cytosol)
   Genes: CLOINNGCF_964248195_06950

47. Riboflavin kinase, EC 2.7.1.26
   ATP + Riboflavin C17H20N4O6 -> ADP + FMN C17H19N4O9P + H+  (cytosol)
   Genes: CLOINNGCF_964248195_01440

48. FMN adenylyltransferase, EC 2.7.7.2
   ATP + FMN C17H19N4O9P + H+ -> FAD + Diphosphate  (cytosol)
   Genes: CLOINNGCF_964248195_01440

49. FMN reductase, EC 1.5.1.-, 1.5.1.38, 1.5.1.39
   FMN C17H19N4O9P + H+ + NADPH -> Reduced FMN + NADP+  (cytosol)
   Genes: CLOINNGCF_964248195_09435 or CLOINNGCF_964248195_19555

50. 2-dehydropantoate 2-reductase, EC 1.1.1.169
   2-Dehydropantoate + H+ + NADPH -> NADP+ + (R)-Pantoate  (cytosol)
   Genes: CLOINNGCF_964248195_11760 or CLOINNGCF_964248195_13555

51. Pantothenate synthase, EC 6.3.2.1
   Beta-Alanine + ATP + (R)-Pantoate -> AMP + H+ + (R)-Pantothenate + Diphosphate  (cytosol)

52. Pantothenate kinase, EC 2.7.1.33
   ATP + (R)-Pantothenate -> D-4'-Phosphopantothenate + ADP + H+  (cytosol)
   Genes: CLOINNGCF_964248195_03810 or CLOINNGCF_964248195_09960

53. Phosphopantothenate-cysteine ligase, EC 6.3.2.5
   D-4'-Phosphopantothenate + CTP + L-Cysteine -> N-((R)-4-Phosphopantothenoyl)-L-cysteine + CMP + H+ + Diphosphate  (cytosol)
   Genes: CLOINNGCF_964248195_03805

54. Phosphopantothenoylcysteine decarboxylase, EC 4.1.1.36
   N-((R)-4-Phosphopantothenoyl)-L-cysteine + H+ -> CO2 + Pantetheine 4'-phosphate  (cytosol)
   Genes: CLOINNGCF_964248195_03805

55. Pantetheine-phosphate adenylyltransferase, EC 2.7.7.3
   ATP + H+ + Pantetheine 4'-phosphate -> Dephospho-CoA + Diphosphate  (cytosol)
   Genes: CLOINNGCF_964248195_00440

56. Dephospho-CoA kinase, EC 2.7.1.24
   ATP + Dephospho-CoA -> ADP + CoA + H+  (cytosol)
   Genes: CLOINNGCF_964248195_12075

57. Erythrose 4-phosphate dehydrogenase, EC 1.2.1.72
   D-Erythrose 4-phosphate + H2O + NAD+ <-> 4-Phospho-D-erythronate + 2 H+ + NADH  (cytosol)

58. Erythronate 4-phosphate (4per) dehydrogenase, EC 1.1.1.290
   4-Phospho-D-erythronate + NAD+ <-> H+ + NADH + 2-Oxo-3-hydroxy-4-phosphobutanoate  (cytosol)
   Genes: CLOINNGCF_964248195_10390

59. GDP diphosphokinase, EC 2.7.6.5
   ATP + GDP -> AMP + H+ + Guanosine 3',5'-bis(diphosphate)  (cytosol)
   Genes: CLOINNGCF_964248195_13010

60. Guanosine-3',5'-bis(diphosphate) 3'-diphosphatase, EC 3.1.7.2
   H2O + Guanosine 3',5'-bis(diphosphate) -> GDP + Diphosphate  (cytosol)
   Genes: CLOINNGCF_964248195_13010

61. GTP cyclohydrolase I, EC 3.5.4.16
   GTP + H2O -> 2-Amino-4-hydroxy-6-(erythro-1,2,3-trihydroxypropyl)dihydropteridine triphosphate + Formate + H+  (cytosol)

62. Dihydroneopterin triphosphate pyrophosphatase, EC 3.6.1.67
   2-Amino-4-hydroxy-6-(erythro-1,2,3-trihydroxypropyl)dihydropteridine triphosphate + H2O -> Dihydroneopterin monophosphate + H+ + Diphosphate  (cytosol)
   Genes: CLOINNGCF_964248195_03395 or CLOINNGCF_964248195_06760

63. Dihydroneopterin monophosphate dephosphorylase, EC 3.6.1.-
   Dihydroneopterin monophosphate + H2O -> Dihydroneopterin + Phosphate  (cytosol)
   Genes: CLOINNGCF_964248195_03395 or CLOINNGCF_964248195_06760

64. GTP cyclohydrolase II (25drapp), EC 3.5.4.25
   GTP + 3 H2O -> 2,5-Diamino-6-(ribosylamino)-4-(3H)-pyrimidinone 5'-phosphate + Formate + 2 H+ + Diphosphate  (cytosol)
   Genes: CLOINNGCF_964248195_06955

65. Diaminohydroxyphosphoribosylaminopryrimidine deaminase (25drapp), EC 3.5.4.26
   2,5-Diamino-6-(ribosylamino)-4-(3H)-pyrimidinone 5'-phosphate + H2O + H+ -> 5-Amino-6-(5'-phosphoribosylamino)uracil + Ammonium  (cytosol)
   Genes: CLOINNGCF_964248195_14130

66. 5-amino-6-(5-phosphoribosylamino)uracil reductase, EC 1.1.1.193
   5-Amino-6-(5'-phosphoribosylamino)uracil + H+ + NADPH -> 5-Amino-6-(5'-phosphoribitylamino)uracil + NADP+  (cytosol)
   Genes: CLOINNGCF_964248195_06965 or CLOINNGCF_964248195_14130

67. Pyrimidine phosphatase, EC 3.1.3.-, 3.1.3.104
   5-Amino-6-(5'-phosphoribitylamino)uracil + H2O -> 4-(1-D-Ribitylamino)-5-aminouracil + Phosphate  (cytosol)
   Genes: CLOINNGCF_964248195_14530

68. GTP diphosphokinase, EC 2.7.6.5
   ATP + GTP -> AMP + Guanosine 3'-diphosphate 5'-triphosphate + H+  (cytosol)
   Genes: CLOINNGCF_964248195_01445 or CLOINNGCF_964248195_13010

69. Guanosine-5'-triphosphate,3'-diphosphate diphosphatase, EC 3.6.1.11, 3.6.1.40
   Guanosine 3'-diphosphate 5'-triphosphate + H2O -> H+ + Phosphate + Guanosine 3',5'-bis(diphosphate)  (cytosol)

70. Hydroxyethylthiazole kinase, EC 2.7.1.50
   4-Methyl-5-(2-hydroxyethyl)-thiazole + ATP -> 4-Methyl-5-(2-phosphoethyl)-thiazole + ADP + H+  (cytosol)
   Genes: CLOINNGCF_964248195_05235 or CLOINNGCF_964248195_05645

71. Hydroxymethylpyrimidine kinase (ATP), EC 2.7.1.49
   4-Amino-5-hydroxymethyl-2-methylpyrimidine + ATP -> 4-Amino-2-methyl-5-phosphomethylpyrimidine + ADP + H+  (cytosol)
   Genes: CLOINNGCF_964248195_11065

72. Phosphomethylpyrimidine kinase, EC 2.7.4.7
   4-Amino-2-methyl-5-phosphomethylpyrimidine + ATP -> 2-Methyl-4-amino-5-hydroxymethylpyrimidine diphosphate + ADP  (cytosol)
   Genes: CLOINNGCF_964248195_04120 or CLOINNGCF_964248195_11065

73. 2-Methyl-4-amino-5-hydroxymethylpyrimidine diphosphatase
   2-Methyl-4-amino-5-hydroxymethylpyrimidine diphosphate + H2O -> 4-Amino-2-methyl-5-phosphomethylpyrimidine + H+ + Phosphate  (cytosol)
   Genes: CLOINNGCF_964248195_10770 or CLOINNGCF_964248195_14535

74. Isochorismate synthase, EC 5.4.4.2
   Chorismate <-> Isochorismate  (cytosol)

75. Isochorismatase, EC 3.3.2.1
   H2O + Isochorismate -> 2,3-Dihydro-2,3-dihydroxybenzoate + Pyruvate  (cytosol)
   Genes: CLOINNGCF_964248195_07075 or CLOINNGCF_964248195_07600 or CLOINNGCF_964248195_14450

76. 2,3-dihydro-2,3-dihydroxybenzoate dehydrogenase, EC 1.3.1.28
   2,3-Dihydro-2,3-dihydroxybenzoate + NAD+ <-> 2,3-Dihydroxybenzoate + H+ + NADH  (cytosol)
   Genes: CLOINNGCF_964248195_03720

77. L threonine kinase, EC 2.7.1.177
   ATP + L-Threonine -> ADP + H+ + L-Threonine O-3-phosphate  (cytosol)
   Genes: CLOINNGCF_964248195_07815 or CLOINNGCF_964248195_07935

78. NAD diphosphatase, EC 3.6.1.22, 3.6.1.9
   H2O + NAD+ -> AMP + 2 H+ + NMN  (cytosol)
   Genes: CLOINNGCF_964248195_02940

79. Nicotinamide-nucleotide adenylyltransferase, EC 2.7.7.1, 2.7.7.18
   ATP + H+ + NMN -> NAD+ + Diphosphate  (cytosol)
   Genes: CLOINNGCF_964248195_00690

80. NAD kinase, EC 2.7.1.23
   ATP + NAD+ -> ADP + H+ + NADP+  (cytosol)
   Genes: CLOINNGCF_964248195_05535

81. NAD synthase (nh3), EC 6.3.1.5, 6.3.5.1
   ATP + Deamino-NAD+ + Ammonium -> AMP + H+ + NAD+ + Diphosphate  (cytosol)
   Genes: CLOINNGCF_964248195_14100

82. Naphthoate synthase, EC 4.1.3.36
   O-Succinylbenzoyl-CoA -> CoA + 1,4-Dihydroxy-2-naphthoate  (cytosol)
   Genes: CLOINNGCF_964248195_08935

83. Pyridoxal 5-phosphate phosphatase, EC 3.1.3.74
   H2O + Pyridoxal 5'-phosphate -> Phosphate + Pyridoxal  (cytosol)
   Genes: CLOINNGCF_964248195_06480 or CLOINNGCF_964248195_07570 or CLOINNGCF_964248195_10770 or CLOINNGCF_964248195_11930

84. Ribosylnicotinamide kinase, EC 2.7.1.22
   ATP + N Ribosylnicotinamide -> ADP + H+ + NMN  (cytosol)

Genes: CLOINNGCF_964248195_10770, CLOINNGCF_964248195_14535, CLOINNGCF_964248195_14345, CLOINNGCF_964248195_13210, CLOINNGCF_964248195_08340, CLOINNGCF_964248195_17585, CLOINNGCF_964248195_06965, CLOINNGCF_964248195_14130, CLOINNGCF_964248195_20915, CLOINNGCF_964248195_04870, CLOINNGCF_964248195_01090, CLOINNGCF_964248195_06955, CLOINNGCF_964248195_03720, CLOINNGCF_964248195_01210, CLOINNGCF_964248195_08720, CLOINNGCF_964248195_09665, CLOINNGCF_964248195_03340, CLOINNGCF_964248195_01480, CLOINNGCF_964248195_01105, CLOINNGCF_964248195_01730, CLOINNGCF_964248195_03395, CLOINNGCF_964248195_06760, CLOINNGCF_964248195_12075, CLOINNGCF_964248195_11760, CLOINNGCF_964248195_13555, CLOINNGCF_964248195_01025, CLOINNGCF_964248195_01485, CLOINNGCF_964248195_01440, CLOINNGCF_964248195_09435, CLOINNGCF_964248195_19555, CLOINNGCF_964248195_00555, CLOINNGCF_964248195_13010, CLOINNGCF_964248195_00535, CLOINNGCF_964248195_04565, CLOINNGCF_964248195_01445, CLOINNGCF_964248195_05235, CLOINNGCF_964248195_05645, CLOINNGCF_964248195_11065, CLOINNGCF_964248195_07075, CLOINNGCF_964248195_07600, CLOINNGCF_964248195_14450, CLOINNGCF_964248195_01735, CLOINNGCF_964248195_07815, CLOINNGCF_964248195_07935, CLOINNGCF_964248195_01710, CLOINNGCF_964248195_09890, CLOINNGCF_964248195_10825, CLOINNGCF_964248195_02940, CLOINNGCF_964248195_05535, CLOINNGCF_964248195_14100, CLOINNGCF_964248195_00690, CLOINNGCF_964248195_20920, CLOINNGCF_964248195_08935, CLOINNGCF_964248195_04410, CLOINNGCF_964248195_10390, CLOINNGCF_964248195_14530, CLOINNGCF_964248195_04120, CLOINNGCF_964248195_03810, CLOINNGCF_964248195_09960, CLOINNGCF_964248195_00550, CLOINNGCF_964248195_03805, CLOINNGCF_964248195_02455, CLOINNGCF_964248195_19570, CLOINNGCF_964248195_00440, CLOINNGCF_964248195_06480, CLOINNGCF_964248195_07570, CLOINNGCF_964248195_11930, CLOINNGCF_964248195_20910, CLOINNGCF_964248195_06950, CLOINNGCF_964248195_06960, CLOINNGCF_964248195_00560, CLOINNGCF_964248195_18600, CLOINNGCF_964248195_00845, CLOINNGCF_964248195_05510, CLOINNGCF_964248195_17605, CLOINNGCF_964248195_05230, CLOINNGCF_964248195_01015, CLOINNGCF_964248195_00545, CLOINNGCF_964248195_03150

Subsystem: Cofactor and Prosthetic Group Biosynthesis